Carnitine shuttle (endoplasmic reticular) in an organism or community that the file does not name
Subsystem of HepG2_ecModel_batch_MEM (SysBioChalmers/EnzymeConstrained_humanModels), a genome-scale metabolic model of an organism or community that the file does not name. It holds 115 reactions and 1 gene.
The model file names no subsystems; reactions are grouped by the subsystem or pathway that their identifiers have in BiGG, VMH, KEGG or MetaCyc, so a group may be only a fragment of its pathway.

reaction | equation | compartment | EC | gene rule | PMID
HMR_2787 | dodecanoylcarnitine [endoplasmic reticulum] + L-carnitine [cytosol] -> dodecanoylcarnitine [cytosol] + L-carnitine [endoplasmic reticulum] | several | - | SLC22A5 | -
HMR_2787_REV: (reversible) | dodecanoylcarnitine [cytosol] + L-carnitine [endoplasmic reticulum] -> dodecanoylcarnitine [endoplasmic reticulum] + L-carnitine [cytosol] | several | - | SLC22A5 | -
HMR_2789 | L-carnitine [cytosol] + tridecanoylcarnitine [endoplasmic reticulum] -> L-carnitine [endoplasmic reticulum] + tridecanoylcarnitine [cytosol] | several | - | SLC22A5 | -
HMR_2825 | L-carnitine [endoplasmic reticulum] + L-oleoylcarnitine [cytosol] -> L-carnitine [cytosol] + L-oleoylcarnitine [endoplasmic reticulum] | several | - | SLC22A5 | -
HMR_2791 | L-carnitine [cytosol] + tetradecanoylcarnitine [endoplasmic reticulum] -> L-carnitine [endoplasmic reticulum] + tetradecanoylcarnitine [cytosol] | several | - | SLC22A5 | -
HMR_2829 | (9E)-octadecenoylcarnitine [cytosol] + L-carnitine [endoplasmic reticulum] -> (9E)-octadecenoylcarnitine [endoplasmic reticulum] + L-carnitine [cytosol] | several | - | SLC22A5 | -
HMR_2793 | L-carnitine [cytosol] + tetradecenoylcarnitine(5) [endoplasmic reticulum] -> L-carnitine [endoplasmic reticulum] + tetradecenoylcarnitine(5) [cytosol] | several | - | SLC22A5 | -
HMR_2833 | (6Z,9Z)-octadecadienoylcarnitine [cytosol] + L-carnitine [endoplasmic reticulum] -> (6Z,9Z)-octadecadienoylcarnitine [endoplasmic reticulum] + L-carnitine [cytosol] | several | - | SLC22A5 | -
HMR_2795 | L-carnitine [cytosol] + tetradecenoylcarnitine(7) [endoplasmic reticulum] -> L-carnitine [endoplasmic reticulum] + tetradecenoylcarnitine(7) [cytosol] | several | - | SLC22A5 | -
HMR_2845 | (8Z,11Z)-eicosadienoylcarnitine [cytosol] + L-carnitine [endoplasmic reticulum] -> (8Z,11Z)-eicosadienoylcarnitine [endoplasmic reticulum] + L-carnitine [cytosol] | several | - | SLC22A5 | -
HMR_2845_REV: (reversible) | (8Z,11Z)-eicosadienoylcarnitine [endoplasmic reticulum] + L-carnitine [cytosol] -> (8Z,11Z)-eicosadienoylcarnitine [cytosol] + L-carnitine [endoplasmic reticulum] | several | - | SLC22A5 | -
HMR_2847 | (5Z,8Z,11Z)-eicosatrienoylcarnitine [cytosol] + L-carnitine [endoplasmic reticulum] -> (5Z,8Z,11Z)-eicosatrienoylcarnitine [endoplasmic reticulum] + L-carnitine [cytosol] | several | - | SLC22A5 | -
HMR_2847_REV: (reversible) | (5Z,8Z,11Z)-eicosatrienoylcarnitine [endoplasmic reticulum] + L-carnitine [cytosol] -> (5Z,8Z,11Z)-eicosatrienoylcarnitine [cytosol] + L-carnitine [endoplasmic reticulum] | several | - | SLC22A5 | -
HMR_2861: HMR 2861 | (6Z,9Z,12Z,15Z)-octadecatetraenoylcarnitine [cytosol] + L-carnitine [endoplasmic reticulum] -> (6Z,9Z,12Z,15Z)-octadecatetraenoylcarnitine [endoplasmic reticulum] + L-carnitine [cytosol] | several | - | SLC22A5 | -
HMR_2861_REV: (reversible) | (6Z,9Z,12Z,15Z)-octadecatetraenoylcarnitine [endoplasmic reticulum] + L-carnitine [cytosol] -> (6Z,9Z,12Z,15Z)-octadecatetraenoylcarnitine [cytosol] + L-carnitine [endoplasmic reticulum] | several | - | SLC22A5 | -
HMR_2863 | (8Z,11Z,14Z,17Z)-eicosatetraenoylcarnitine [cytosol] + L-carnitine [endoplasmic reticulum] -> (8Z,11Z,14Z,17Z)-eicosatetraenoylcarnitine [endoplasmic reticulum] + L-carnitine [cytosol] | several | - | SLC22A5 | -
HMR_2863_REV: (reversible) | (8Z,11Z,14Z,17Z)-eicosatetraenoylcarnitine [endoplasmic reticulum] + L-carnitine [cytosol] -> (8Z,11Z,14Z,17Z)-eicosatetraenoylcarnitine [cytosol] + L-carnitine [endoplasmic reticulum] | several | - | SLC22A5 | -
HMR_2865: HMR 2865 | (5Z,8Z,11Z,14Z,17Z)-eicosapentaenoylcarnitine [cytosol] + L-carnitine [endoplasmic reticulum] -> (5Z,8Z,11Z,14Z,17Z)-eicosapentaenoylcarnitine [endoplasmic reticulum] + L-carnitine [cytosol] | several | - | SLC22A5 | -
HMR_2865_REV: (reversible) | (5Z,8Z,11Z,14Z,17Z)-eicosapentaenoylcarnitine [endoplasmic reticulum] + L-carnitine [cytosol] -> (5Z,8Z,11Z,14Z,17Z)-eicosapentaenoylcarnitine [cytosol] + L-carnitine [endoplasmic reticulum] | several | - | SLC22A5 | -
HMR_2867 | (7Z,10Z,13Z,16Z,19Z)-docosapentaenoylcarnitine [cytosol] + L-carnitine [endoplasmic reticulum] -> (7Z,10Z,13Z,16Z,19Z)-docosapentaenoylcarnitine [endoplasmic reticulum] + L-carnitine [cytosol] | several | - | SLC22A5 | -
HMR_2867_REV: (reversible) | (7Z,10Z,13Z,16Z,19Z)-docosapentaenoylcarnitine [endoplasmic reticulum] + L-carnitine [cytosol] -> (7Z,10Z,13Z,16Z,19Z)-docosapentaenoylcarnitine [cytosol] + L-carnitine [endoplasmic reticulum] | several | - | SLC22A5 | -
HMR_2871 | (11Z,14Z,17Z)-eicosatrienoylcarnitine [cytosol] + L-carnitine [endoplasmic reticulum] -> (11Z,14Z,17Z)-eicosatrienoylcarnitine [endoplasmic reticulum] + L-carnitine [cytosol] | several | - | SLC22A5 | -
HMR_2871_REV: (reversible) | (11Z,14Z,17Z)-eicosatrienoylcarnitine [endoplasmic reticulum] + L-carnitine [cytosol] -> (11Z,14Z,17Z)-eicosatrienoylcarnitine [cytosol] + L-carnitine [endoplasmic reticulum] | several | - | SLC22A5 | -
HMR_2873 | 13,16,19-docosatrienoylcarnitine [cytosol] + L-carnitine [endoplasmic reticulum] -> 13,16,19-docosatrienoylcarnitine [endoplasmic reticulum] + L-carnitine [cytosol] | several | - | SLC22A5 | -
HMR_2873_REV: (reversible) | 13,16,19-docosatrienoylcarnitine [endoplasmic reticulum] + L-carnitine [cytosol] -> 13,16,19-docosatrienoylcarnitine [cytosol] + L-carnitine [endoplasmic reticulum] | several | - | SLC22A5 | -
HMR_2875 | 10,13,16,19-docosatetraenoylcarnitine [cytosol] + L-carnitine [endoplasmic reticulum] -> 10,13,16,19-docosatetraenoylcarnitine [endoplasmic reticulum] + L-carnitine [cytosol] | several | - | SLC22A5 | -
HMR_2875_REV: (reversible) | 10,13,16,19-docosatetraenoylcarnitine [endoplasmic reticulum] + L-carnitine [cytosol] -> 10,13,16,19-docosatetraenoylcarnitine [cytosol] + L-carnitine [endoplasmic reticulum] | several | - | SLC22A5 | -
HMR_2878 | 12,15,18,21-tetracosatetraenoylcarnitine [cytosol] + L-carnitine [endoplasmic reticulum] -> 12,15,18,21-tetracosatetraenoylcarnitine [endoplasmic reticulum] + L-carnitine [cytosol] | several | - | SLC22A5 | -
HMR_2878_REV: (reversible) | 12,15,18,21-tetracosatetraenoylcarnitine [endoplasmic reticulum] + L-carnitine [cytosol] -> 12,15,18,21-tetracosatetraenoylcarnitine [cytosol] + L-carnitine [endoplasmic reticulum] | several | - | SLC22A5 | -
HMR_2898 | (4Z,7Z,10Z,13Z,16Z)-docosapentaenoylcarnitine [cytosol] + L-carnitine [endoplasmic reticulum] -> (4Z,7Z,10Z,13Z,16Z)-docosapentaenoylcarnitine [endoplasmic reticulum] + L-carnitine [cytosol] | several | - | SLC22A5 | -
HMR_2898_REV: (reversible) | (4Z,7Z,10Z,13Z,16Z)-docosapentaenoylcarnitine [endoplasmic reticulum] + L-carnitine [cytosol] -> (4Z,7Z,10Z,13Z,16Z)-docosapentaenoylcarnitine [cytosol] + L-carnitine [endoplasmic reticulum] | several | - | SLC22A5 | -
HMR_2902 | (13Z,16Z)-docosadienoylcarnitine [cytosol] + L-carnitine [endoplasmic reticulum] -> (13Z,16Z)-docosadienoylcarnitine [endoplasmic reticulum] + L-carnitine [cytosol] | several | - | SLC22A5 | -
HMR_2902_REV: (reversible) | (13Z,16Z)-docosadienoylcarnitine [endoplasmic reticulum] + L-carnitine [cytosol] -> (13Z,16Z)-docosadienoylcarnitine [cytosol] + L-carnitine [endoplasmic reticulum] | several | - | SLC22A5 | -
HMR_2904 | 10,13,16-docosatrienoylcarnitine [cytosol] + L-carnitine [endoplasmic reticulum] -> 10,13,16-docosatrienoylcarnitine [endoplasmic reticulum] + L-carnitine [cytosol] | several | - | SLC22A5 | -
HMR_2904_REV: (reversible) | 10,13,16-docosatrienoylcarnitine [endoplasmic reticulum] + L-carnitine [cytosol] -> 10,13,16-docosatrienoylcarnitine [cytosol] + L-carnitine [endoplasmic reticulum] | several | - | SLC22A5 | -
HMR_2913 | (15Z)-tetracosenoylcarnitine [cytosol] + L-carnitine [endoplasmic reticulum] -> (15Z)-tetracosenoylcarnitine [endoplasmic reticulum] + L-carnitine [cytosol] | several | - | SLC22A5 | -
HMR_2913_REV: (reversible) | (15Z)-tetracosenoylcarnitine [endoplasmic reticulum] + L-carnitine [cytosol] -> (15Z)-tetracosenoylcarnitine [cytosol] + L-carnitine [endoplasmic reticulum] | several | - | SLC22A5 | -
HMR_2922 | (9Z,12Z,15Z,18Z,21Z)-tetracosapentaenoylcarnitine [cytosol] + L-carnitine [endoplasmic reticulum] -> (9Z,12Z,15Z,18Z,21Z)-tetracosapentaenoylcarnitine [endoplasmic reticulum] + L-carnitine [cytosol] | several | - | SLC22A5 | -
HMR_2922_REV: (reversible) | (9Z,12Z,15Z,18Z,21Z)-tetracosapentaenoylcarnitine [endoplasmic reticulum] + L-carnitine [cytosol] -> (9Z,12Z,15Z,18Z,21Z)-tetracosapentaenoylcarnitine [cytosol] + L-carnitine [endoplasmic reticulum] | several | - | SLC22A5 | -
HMR_2925 | (9Z,12Z,15Z,18Z)-tetracosatetraenoylcarnitine [cytosol] + L-carnitine [endoplasmic reticulum] -> (9Z,12Z,15Z,18Z)-tetracosatetraenoylcarnitine [endoplasmic reticulum] + L-carnitine [cytosol] | several | - | SLC22A5 | -
HMR_2925_REV: (reversible) | (9Z,12Z,15Z,18Z)-tetracosatetraenoylcarnitine [endoplasmic reticulum] + L-carnitine [cytosol] -> (9Z,12Z,15Z,18Z)-tetracosatetraenoylcarnitine [cytosol] + L-carnitine [endoplasmic reticulum] | several | - | SLC22A5 | -
HMR_2928 | (6Z,9Z,12Z,15Z,18Z)-tetracosapentaenoylcarnitine [cytosol] + L-carnitine [endoplasmic reticulum] -> (6Z,9Z,12Z,15Z,18Z)-tetracosapentaenoylcarnitine [endoplasmic reticulum] + L-carnitine [cytosol] | several | - | SLC22A5 | -
HMR_2928_REV: (reversible) | (6Z,9Z,12Z,15Z,18Z)-tetracosapentaenoylcarnitine [endoplasmic reticulum] + L-carnitine [cytosol] -> (6Z,9Z,12Z,15Z,18Z)-tetracosapentaenoylcarnitine [cytosol] + L-carnitine [endoplasmic reticulum] | several | - | SLC22A5 | -
HMR_2931 | (6Z,9Z,12Z,15Z,18Z,21Z)-tetracosahexaenoylcarnitine [cytosol] + L-carnitine [endoplasmic reticulum] -> (6Z,9Z,12Z,15Z,18Z,21Z)-tetracosahexaenoylcarnitine [endoplasmic reticulum] + L-carnitine [cytosol] | several | - | SLC22A5 | -
HMR_2931_REV: (reversible) | (6Z,9Z,12Z,15Z,18Z,21Z)-tetracosahexaenoylcarnitine [endoplasmic reticulum] + L-carnitine [cytosol] -> (6Z,9Z,12Z,15Z,18Z,21Z)-tetracosahexaenoylcarnitine [cytosol] + L-carnitine [endoplasmic reticulum] | several | - | SLC22A5 | -
HMR_2789_REV: (reversible) | L-carnitine [endoplasmic reticulum] + tridecanoylcarnitine [cytosol] -> L-carnitine [cytosol] + tridecanoylcarnitine [endoplasmic reticulum] | several | - | SLC22A5 | -
HMR_2797 | L-carnitine [cytosol] + tetradecenoylcarnitine(9) [endoplasmic reticulum] -> L-carnitine [endoplasmic reticulum] + tetradecenoylcarnitine(9) [cytosol] | several | - | SLC22A5 | -
HMR_2791_REV: (reversible) | L-carnitine [endoplasmic reticulum] + tetradecanoylcarnitine [cytosol] -> L-carnitine [cytosol] + tetradecanoylcarnitine [endoplasmic reticulum] | several | - | SLC22A5 | -
HMR_2799 | L-carnitine [cytosol] + pentadecanoylcarnitine [endoplasmic reticulum] -> L-carnitine [endoplasmic reticulum] + pentadecanoylcarnitine [cytosol] | several | - | SLC22A5 | -
HMR_2793_REV: (reversible) | L-carnitine [endoplasmic reticulum] + tetradecenoylcarnitine(5) [cytosol] -> L-carnitine [cytosol] + tetradecenoylcarnitine(5) [endoplasmic reticulum] | several | - | SLC22A5 | -
HMR_2801 | L-carnitine [cytosol] + L-palmitoylcarnitine [endoplasmic reticulum] -> L-carnitine [endoplasmic reticulum] + L-palmitoylcarnitine [cytosol] | several | - | SLC22A5 | -
HMR_2795_REV: (reversible) | L-carnitine [endoplasmic reticulum] + tetradecenoylcarnitine(7) [cytosol] -> L-carnitine [cytosol] + tetradecenoylcarnitine(7) [endoplasmic reticulum] | several | - | SLC22A5 | -
HMR_2805 | hexadecenoylcarnitine(9) [endoplasmic reticulum] + L-carnitine [cytosol] -> hexadecenoylcarnitine(9) [cytosol] + L-carnitine [endoplasmic reticulum] | several | - | SLC22A5 | -
HMR_2805_REV: (reversible) | hexadecenoylcarnitine(9) [cytosol] + L-carnitine [endoplasmic reticulum] -> hexadecenoylcarnitine(9) [endoplasmic reticulum] + L-carnitine [cytosol] | several | - | SLC22A5 | -
HMR_2807 | L-carnitine [cytosol] + palmitoleoyl-carnitine [endoplasmic reticulum] -> L-carnitine [endoplasmic reticulum] + palmitoleoyl-carnitine [cytosol] | several | - | SLC22A5 | -
HMR_2797_REV: (reversible) | L-carnitine [endoplasmic reticulum] + tetradecenoylcarnitine(9) [cytosol] -> L-carnitine [cytosol] + tetradecenoylcarnitine(9) [endoplasmic reticulum] | several | - | SLC22A5 | -
HMR_2811 | heptadecanoylcarnitine [endoplasmic reticulum] + L-carnitine [cytosol] -> heptadecanoylcarnitine [cytosol] + L-carnitine [endoplasmic reticulum] | several | - | SLC22A5 | -
HMR_2811_REV: (reversible) | heptadecanoylcarnitine [cytosol] + L-carnitine [endoplasmic reticulum] -> heptadecanoylcarnitine [endoplasmic reticulum] + L-carnitine [cytosol] | several | - | SLC22A5 | -
HMR_2813 | heptadecenoylcarnitine(7) [endoplasmic reticulum] + L-carnitine [cytosol] -> heptadecenoylcarnitine(7) [cytosol] + L-carnitine [endoplasmic reticulum] | several | - | SLC22A5 | -
HMR_2813_REV: (reversible) | heptadecenoylcarnitine(7) [cytosol] + L-carnitine [endoplasmic reticulum] -> heptadecenoylcarnitine(7) [endoplasmic reticulum] + L-carnitine [cytosol] | several | - | SLC22A5 | -
HMR_2815 | heptadecenoylcarnitine(8) [endoplasmic reticulum] + L-carnitine [cytosol] -> heptadecenoylcarnitine(8) [cytosol] + L-carnitine [endoplasmic reticulum] | several | - | SLC22A5 | -
HMR_2815_REV: (reversible) | heptadecenoylcarnitine(8) [cytosol] + L-carnitine [endoplasmic reticulum] -> heptadecenoylcarnitine(8) [endoplasmic reticulum] + L-carnitine [cytosol] | several | - | SLC22A5 | -
HMR_2817: HMR 2817 | L-carnitine [cytosol] + stearoylcarnitine [endoplasmic reticulum] -> L-carnitine [endoplasmic reticulum] + stearoylcarnitine [cytosol] | several | - | SLC22A5 | -
HMR_2799_REV: (reversible) | L-carnitine [endoplasmic reticulum] + pentadecanoylcarnitine [cytosol] -> L-carnitine [cytosol] + pentadecanoylcarnitine [endoplasmic reticulum] | several | - | SLC22A5 | -
HMR_2821: HMR 2821 | L-carnitine [cytosol] + octadecenoylcarnitine(5) [endoplasmic reticulum] -> L-carnitine [endoplasmic reticulum] + octadecenoylcarnitine(5) [cytosol] | several | - | SLC22A5 | -
HMR_2801_REV: (reversible) | L-carnitine [endoplasmic reticulum] + L-palmitoylcarnitine [cytosol] -> L-carnitine [cytosol] + L-palmitoylcarnitine [endoplasmic reticulum] | several | - | SLC22A5 | -
HMR_2823 | L-carnitine [cytosol] + octadecenoylcarnitine(7) [endoplasmic reticulum] -> L-carnitine [endoplasmic reticulum] + octadecenoylcarnitine(7) [cytosol] | several | - | SLC22A5 | -
HMR_2807_REV: (reversible) | L-carnitine [endoplasmic reticulum] + palmitoleoyl-carnitine [cytosol] -> L-carnitine [cytosol] + palmitoleoyl-carnitine [endoplasmic reticulum] | several | - | SLC22A5 | -
HMR_2831 | L-carnitine [cytosol] + octadecenoylcarnitine(11) [endoplasmic reticulum] -> L-carnitine [endoplasmic reticulum] + octadecenoylcarnitine(11) [cytosol] | several | - | SLC22A5 | -
HMR_2817_REV: (reversible) | L-carnitine [endoplasmic reticulum] + stearoylcarnitine [cytosol] -> L-carnitine [cytosol] + stearoylcarnitine [endoplasmic reticulum] | several | - | SLC22A5 | -
HMR_2835 | L-carnitine [cytosol] + nonadecanoylcarnitine [endoplasmic reticulum] -> L-carnitine [endoplasmic reticulum] + nonadecanoylcarnitine [cytosol] | several | - | SLC22A5 | -
HMR_2821_REV: (reversible) | L-carnitine [endoplasmic reticulum] + octadecenoylcarnitine(5) [cytosol] -> L-carnitine [cytosol] + octadecenoylcarnitine(5) [endoplasmic reticulum] | several | - | SLC22A5 | -
HMR_2837 | eicosanoylcarnitine [endoplasmic reticulum] + L-carnitine [cytosol] -> eicosanoylcarnitine [cytosol] + L-carnitine [endoplasmic reticulum] | several | - | SLC22A5 | -
HMR_2837_REV: (reversible) | eicosanoylcarnitine [cytosol] + L-carnitine [endoplasmic reticulum] -> eicosanoylcarnitine [endoplasmic reticulum] + L-carnitine [cytosol] | several | - | SLC22A5 | -
HMR_2839 | eicosenoylcarnitine(9) [endoplasmic reticulum] + L-carnitine [cytosol] -> eicosenoylcarnitine(9) [cytosol] + L-carnitine [endoplasmic reticulum] | several | - | SLC22A5 | -
HMR_2839_REV: (reversible) | eicosenoylcarnitine(9) [cytosol] + L-carnitine [endoplasmic reticulum] -> eicosenoylcarnitine(9) [endoplasmic reticulum] + L-carnitine [cytosol] | several | - | SLC22A5 | -
HMR_2841 | eicosenoylcarnitine(11) [endoplasmic reticulum] + L-carnitine [cytosol] -> eicosenoylcarnitine(11) [cytosol] + L-carnitine [endoplasmic reticulum] | several | - | SLC22A5 | -
HMR_2841_REV: (reversible) | eicosenoylcarnitine(11) [cytosol] + L-carnitine [endoplasmic reticulum] -> eicosenoylcarnitine(11) [endoplasmic reticulum] + L-carnitine [cytosol] | several | - | SLC22A5 | -
HMR_2843 | eicosenoylcarnitine(7) [endoplasmic reticulum] + L-carnitine [cytosol] -> eicosenoylcarnitine(7) [cytosol] + L-carnitine [endoplasmic reticulum] | several | - | SLC22A5 | -
HMR_2843_REV: (reversible) | eicosenoylcarnitine(7) [cytosol] + L-carnitine [endoplasmic reticulum] -> eicosenoylcarnitine(7) [endoplasmic reticulum] + L-carnitine [cytosol] | several | - | SLC22A5 | -
HMR_2849 | heneicosanoylcarnitine [endoplasmic reticulum] + L-carnitine [cytosol] -> heneicosanoylcarnitine [cytosol] + L-carnitine [endoplasmic reticulum] | several | - | SLC22A5 | -
HMR_2849_REV: (reversible) | heneicosanoylcarnitine [cytosol] + L-carnitine [endoplasmic reticulum] -> heneicosanoylcarnitine [endoplasmic reticulum] + L-carnitine [cytosol] | several | - | SLC22A5 | -
HMR_2851: HMR 2851 | docosanoylcarnitine [endoplasmic reticulum] + L-carnitine [cytosol] -> docosanoylcarnitine [cytosol] + L-carnitine [endoplasmic reticulum] | several | - | SLC22A5 | -
HMR_2851_REV: (reversible) | docosanoylcarnitine [cytosol] + L-carnitine [endoplasmic reticulum] -> docosanoylcarnitine [endoplasmic reticulum] + L-carnitine [cytosol] | several | - | SLC22A5 | -
HMR_2853 | docosenoylcarnitine [endoplasmic reticulum] + L-carnitine [cytosol] -> docosenoylcarnitine [cytosol] + L-carnitine [endoplasmic reticulum] | several | - | SLC22A5 | -
HMR_2853_REV: (reversible) | docosenoylcarnitine [cytosol] + L-carnitine [endoplasmic reticulum] -> docosenoylcarnitine [endoplasmic reticulum] + L-carnitine [cytosol] | several | - | SLC22A5 | -
HMR_2855 | docosenoylcarnitine(11) [endoplasmic reticulum] + L-carnitine [cytosol] -> docosenoylcarnitine(11) [cytosol] + L-carnitine [endoplasmic reticulum] | several | - | SLC22A5 | -
HMR_2855_REV: (reversible) | docosenoylcarnitine(11) [cytosol] + L-carnitine [endoplasmic reticulum] -> docosenoylcarnitine(11) [endoplasmic reticulum] + L-carnitine [cytosol] | several | - | SLC22A5 | -
HMR_2857: HMR 2857 | L-carnitine [cytosol] + octadecatrienoylcarnitine [endoplasmic reticulum] -> L-carnitine [endoplasmic reticulum] + octadecatrienoylcarnitine [cytosol] | several | - | SLC22A5 | -
HMR_2823_REV: (reversible) | L-carnitine [endoplasmic reticulum] + octadecenoylcarnitine(7) [cytosol] -> L-carnitine [cytosol] + octadecenoylcarnitine(7) [endoplasmic reticulum] | several | - | SLC22A5 | -
HMR_2869 | docosahexaenoylcarnitine [endoplasmic reticulum] + L-carnitine [cytosol] -> docosahexaenoylcarnitine [cytosol] + L-carnitine [endoplasmic reticulum] | several | - | SLC22A5 | -
HMR_2869_REV: (reversible) | docosahexaenoylcarnitine [cytosol] + L-carnitine [endoplasmic reticulum] -> docosahexaenoylcarnitine [endoplasmic reticulum] + L-carnitine [cytosol] | several | - | SLC22A5 | -
HMR_2880 | L-carnitine [cytosol] + linoleic-carnitine [endoplasmic reticulum] -> L-carnitine [endoplasmic reticulum] + linoleic-carnitine [cytosol] | several | - | SLC22A5 | -
HMR_2831_REV: (reversible) | L-carnitine [endoplasmic reticulum] + octadecenoylcarnitine(11) [cytosol] -> L-carnitine [cytosol] + octadecenoylcarnitine(11) [endoplasmic reticulum] | several | - | SLC22A5 | -
HMR_2884: HMR 2884 | gamma-linolenoylcarnitine [endoplasmic reticulum] + L-carnitine [cytosol] -> gamma-linolenoylcarnitine [cytosol] + L-carnitine [endoplasmic reticulum] | several | - | SLC22A5 | -
HMR_2884_REV: (reversible) | gamma-linolenoylcarnitine [cytosol] + L-carnitine [endoplasmic reticulum] -> gamma-linolenoylcarnitine [endoplasmic reticulum] + L-carnitine [cytosol] | several | - | SLC22A5 | -
HMR_2888: HMR 2888 | eicosatrienoylcarnitine [endoplasmic reticulum] + L-carnitine [cytosol] -> eicosatrienoylcarnitine [cytosol] + L-carnitine [endoplasmic reticulum] | several | - | SLC22A5 | -
HMR_2888_REV: (reversible) | eicosatrienoylcarnitine [cytosol] + L-carnitine [endoplasmic reticulum] -> eicosatrienoylcarnitine [endoplasmic reticulum] + L-carnitine [cytosol] | several | - | SLC22A5 | -
HMR_2892 | arachidonyl-carnitine [endoplasmic reticulum] + L-carnitine [cytosol] -> arachidonyl-carnitine [cytosol] + L-carnitine [endoplasmic reticulum] | several | - | SLC22A5 | -
HMR_2892_REV: (reversible) | arachidonyl-carnitine [cytosol] + L-carnitine [endoplasmic reticulum] -> arachidonyl-carnitine [endoplasmic reticulum] + L-carnitine [cytosol] | several | - | SLC22A5 | -
HMR_2896 | L-carnitine [cytosol] + ocosatetraenoylcarnitine [endoplasmic reticulum] -> L-carnitine [endoplasmic reticulum] + ocosatetraenoylcarnitine [cytosol] | several | - | SLC22A5 | -
HMR_2835_REV: (reversible) | L-carnitine [endoplasmic reticulum] + nonadecanoylcarnitine [cytosol] -> L-carnitine [cytosol] + nonadecanoylcarnitine [endoplasmic reticulum] | several | - | SLC22A5 | -
HMR_2900 | eicosadienoylcarnitine [endoplasmic reticulum] + L-carnitine [cytosol] -> eicosadienoylcarnitine [cytosol] + L-carnitine [endoplasmic reticulum] | several | - | SLC22A5 | -
HMR_2900_REV: (reversible) | eicosadienoylcarnitine [cytosol] + L-carnitine [endoplasmic reticulum] -> eicosadienoylcarnitine [endoplasmic reticulum] + L-carnitine [cytosol] | several | - | SLC22A5 | -
HMR_2907 | L-carnitine [cytosol] + tricosanoylcarnitine [endoplasmic reticulum] -> L-carnitine [endoplasmic reticulum] + tricosanoylcarnitine [cytosol] | several | - | SLC22A5 | -
HMR_2857_REV: (reversible) | L-carnitine [endoplasmic reticulum] + octadecatrienoylcarnitine [cytosol] -> L-carnitine [cytosol] + octadecatrienoylcarnitine [endoplasmic reticulum] | several | - | SLC22A5 | -
HMR_2910 | L-carnitine [cytosol] + tetracosanoylcarnitine [endoplasmic reticulum] -> L-carnitine [endoplasmic reticulum] + tetracosanoylcarnitine [cytosol] | several | - | SLC22A5 | -
HMR_2880_REV: (reversible) | L-carnitine [endoplasmic reticulum] + linoleic-carnitine [cytosol] -> L-carnitine [cytosol] + linoleic-carnitine [endoplasmic reticulum] | several | - | SLC22A5 | -
HMR_2916 | hexacosanoylcarnitine [endoplasmic reticulum] + L-carnitine [cytosol] -> hexacosanoylcarnitine [cytosol] + L-carnitine [endoplasmic reticulum] | several | - | SLC22A5 | -
HMR_2916_REV: (reversible) | hexacosanoylcarnitine [cytosol] + L-carnitine [endoplasmic reticulum] -> hexacosanoylcarnitine [endoplasmic reticulum] + L-carnitine [cytosol] | several | - | SLC22A5 | -
HMR_2919 | hexacosenoylcarnitine [endoplasmic reticulum] + L-carnitine [cytosol] -> hexacosenoylcarnitine [cytosol] + L-carnitine [endoplasmic reticulum] | several | - | SLC22A5 | -
HMR_2919_REV: (reversible) | hexacosenoylcarnitine [cytosol] + L-carnitine [endoplasmic reticulum] -> hexacosenoylcarnitine [endoplasmic reticulum] + L-carnitine [cytosol] | several | - | SLC22A5 | -
HMR_2896_REV: (reversible) | L-carnitine [endoplasmic reticulum] + ocosatetraenoylcarnitine [cytosol] -> L-carnitine [cytosol] + ocosatetraenoylcarnitine [endoplasmic reticulum] | several | - | SLC22A5 | -
HMR_2907_REV: (reversible) | L-carnitine [endoplasmic reticulum] + tricosanoylcarnitine [cytosol] -> L-carnitine [cytosol] + tricosanoylcarnitine [endoplasmic reticulum] | several | - | SLC22A5 | -
HMR_2910_REV: (reversible) | L-carnitine [endoplasmic reticulum] + tetracosanoylcarnitine [cytosol] -> L-carnitine [cytosol] + tetracosanoylcarnitine [endoplasmic reticulum] | several | - | SLC22A5 | -